# Cardiolipin Biosynthesis CL(14:0/16:0/18:0/18:2(9Z,11Z)) (PW201441)

Organism: Homo sapiens
Category: Metabolic

## Description
Cardiolipin (CL) is an important component of the inner mitochondrial membrane where it constitutes about 20% of the total lipid composition. It is essential for the optimal function of numerous enzymes that are involved in mitochondrial energy metabolism (Wikipedia). Cardiolipin biosynthesis occurs mainly in the mitochondria, but there also exists an alternative synthesis route for CDP-diacylglycerol that takes place in the endoplasmic reticulum. This second route may supplement this pathway. All membrane-localized enzymes are coloured dark green in the image. First, dihydroxyacetone phosphate (or glycerone phosphate) from glycolysis is used by the cytosolic enzyme glycerol-3-phosphate dehydrogenase [NAD(+)] to synthesize sn-glycerol 3-phosphate. Second, the mitochondrial outer membrane enzyme glycerol-3-phosphate acyltransferase esterifies an acyl-group to the sn-1 position of sn-glycerol 3-phosphate to form 1-acyl-sn-glycerol 3-phosphate (lysophosphatidic acid or LPA). Third, the enzyme 1-acyl-sn-glycerol-3-phosphate acyltransferase converts LPA into phosphatidic acid (PA or 1,2-diacyl-sn-glycerol 3-phosphate) by esterifying an acyl-group to the sn-2 position of the glycerol backbone. PA is then transferred to the inner mitochondrial membrane to continue cardiolipin synthesis. Fourth, magnesium-dependent phosphatidate cytidylyltransferase catalyzes the conversion of PA into CDP-diacylglycerol. Fifth, CDP-diacylglycerol--glycerol-3-phosphate 3-phosphatidyltransferase synthesizes phosphatidylglycerophosphate (PGP). Sixth, phosphatidylglycerophosphatase and protein-tyrosine phosphatase dephosphorylates PGP to form phosphatidylglycerol (PG). Last, cardiolipin synthase catalyzes the synthesis of cardiolipin by transferring a phosphatidyl group from a second CDP-diacylglycerol to PG. It requires a divalent metal cation cofactor.

## References
PMID 16678169, PMID 21173190, PMID 22409430, PMID 16460752